AGORA2 Streptococcus sanguinis SK36: Heme synthesis
Organism: Streptococcus sanguinis SK36
7 reactions and 7 genes.

1. Ferrochelatase, Cytosol
   Fe2+ + Protoporphyrin => 2 H+ + Protoheme  (cytosol)
   Genes: g.1182.peg.98

2. glutamate-1-semialdehyde aminotransferase, EC 5.4.3.8
   L-Glutamate 1-semialdehyde <=> 5-Amino-4-oxopentanoate  (cytosol)
   Genes: g.1182.peg.1798

3. Porphobilinogen Synthase, EC 4.2.1.24
   2 5-Amino-4-oxopentanoate => 2 H2O + H+ + Porphobilinogen  (cytosol)
   Genes: g.1182.peg.1663

4. Hydroxymethylbilane Synthase, EC 2.5.1.61, 4.3.1.8
   H2O + 4 Porphobilinogen => Hydroxymethylbilane + 4 Ammonium  (cytosol)
   Genes: g.1182.peg.1788

5. Uroporphyrinogen-Iii Synthase, EC 4.2.1.75
   Hydroxymethylbilane => H2O + Uroporphyrinogen III  (cytosol)
   Genes: g.1182.peg.1837 or g.1182.peg.1574

6. Uroporphyrinogen Decarboxylase (Uroporphyrinogen Iii), EC 4.1.1.37
   4 H+ + Uroporphyrinogen III => 4 CO2 + Coproporphyrinogen III  (cytosol)

7. Coproporphyrinogen Oxidase (O2 Required), EC 1.3.3.3
   Coproporphyrinogen III + 2 H+ + O2 => 2 CO2 + 2 H2O + Protoporphyrinogen IX  (cytosol)
   Genes: g.1182.peg.639